A KEGG organism pathway
Organism: Devosia algicola (Prokaryotes > Bacteria > Alphaproteobacteria > Devosia) (part 5 of 6)
Projected from a reference pathway through KEGG orthologs, so not all of it need apply to this organism.

Further reactions:
  L-Cysteine + [Enzyme]-cysteine <=> [Enzyme]-S-sulfanylcysteine. [Enzyme]-cysteine + L-Cysteine <=> [Enzyme]-S-sulfanylcysteine + L-Alanine (R07460, EC 2.8.1.7). Catalysed by cysteine desulfurase: PSQ19_04775.
  Phosphoenolpyruvate <=> Pyruvate. Nucleoside triphosphate + Pyruvate <=> NDP + Phosphoenolpyruvate (R02320, EC 2.7.1.40). Catalysed by pyruvate kinase: pyk.
  Glyoxylate <=> Glycolate. Glycolate + NAD+ <=> Glyoxylate + NADH + H+ (R00717, EC 1.1.1.26). Catalysed by glyoxylate reductase: PSQ19_10925, PSQ19_15100.
  2-Oxoglutarate <=> Succinyl-CoA. 2-Oxoglutarate + CoA + NAD+ <=> Succinyl-CoA + CO2 + NADH + H+ (R08549, EC 1.2.1.105). Catalysed by 2-oxoglutarate dehydrogenase E1 component: PSQ19_12960; dihydrolipoyl dehydrogenase: lpdA.
  D-Glutamate <=> D-Glutamine. D-Glutamine + H2O <=> D-Glutamate + Ammonia (R01579, EC 3.5.1.2). Catalysed by phosphoribosylformylglycinamidine synthase subunit PurQ / glutaminase: purQ.
  L-Glutamine <=> D-Glutamine (R00579, EC 5.1.1.10). Catalysed by amino-acid racemase: PSQ19_12255.
  Succinate semialdehyde <=> 2,4-Dihydroxyhept-2-enedioate. Succinate semialdehyde + Pyruvate <=> 2,4-Dihydroxyhept-2-enedioate (R01647, EC 4.1.2.52). Catalysed by 4-hydroxy-2-oxoheptanedioate aldolase: PSQ19_07610, PSQ19_07900.
  2-Hydroxy-6-oxoocta-2,4,7-trienoate <=> 3-Vinylcatechol. 3-Vinylcatechol + Oxygen <=> 2-Hydroxy-6-oxoocta-2,4,7-trienoate (R05404, EC 1.13.11.2). Catalysed by catechol 2,3-dioxygenase: PSQ19_16865.
  2-Methylprop-2-enoyl-CoA <=> (S)-3-Hydroxyisobutyryl-CoA. 2-Methylprop-2-enoyl-CoA + H2O <=> (S)-3-Hydroxyisobutyryl-CoA (R04224, EC 4.2.1.17). Catalysed by 3-hydroxyacyl-CoA dehydrogenase / enoyl-CoA hydratase / 3-hydroxybutyryl-CoA epimerase: PSQ19_10035.
  (S)-Methylmalonate semialdehyde <=> Propanoyl-CoA. (S)-Methylmalonate semialdehyde + CoA + NAD+ <=> Propanoyl-CoA + CO2 + NADH + H+ (R00935, EC 1.2.1.27). Catalysed by malonate-semialdehyde dehydrogenase (acetylating) / methylmalonate-semialdehyde dehydrogenase: PSQ19_14225.
  (S)-Methylmalonate semialdehyde <=> L-3-Aminoisobutanoate. L-Alanine + (S)-Methylmalonate semialdehyde <=> Pyruvate + L-3-Aminoisobutanoate (R04187, EC 2.6.1.18). Catalysed by beta-alanine--pyruvate transaminase: PSQ19_14230.
  Phenylacetic acid <=> Phenylacetaldehyde. Phenylacetaldehyde + NAD+ + H2O <=> Phenylacetic acid + NADH + H+ (R02536, EC 1.2.1.39). Catalysed by phenylacetaldehyde dehydrogenase: PSQ19_01255.
  3-Fumarylpyruvate <=> Fumarate + Pyruvate. 3-Fumarylpyruvate + H2O <=> Fumarate + Pyruvate (R01085, EC 3.7.1.20). Catalysed by fumarylpyruvate hydrolase: PSQ19_12040.
  4-Hydroxyphenylacetaldehyde <=> 4-Hydroxyphenylacetate. 4-Hydroxyphenylacetaldehyde + NAD+ + H2O <=> 4-Hydroxyphenylacetate + NADH + H+ (R02695, EC 1.2.1.39). Catalysed by phenylacetaldehyde dehydrogenase: PSQ19_01255.
  Itaconate <=> Itaconyl-CoA. ATP + Itaconate + CoA <=> ADP + Orthophosphate + Itaconyl-CoA (R02404, EC 6.2.1.5). Catalysed by succinyl-CoA synthetase alpha subunit: sucD; succinyl-CoA synthetase beta subunit: sucC.
  Glycerone phosphate <=> Methylglyoxal. Glycerone phosphate <=> Methylglyoxal + Orthophosphate (R01016, EC 4.2.3.3). Catalysed by methylglyoxal synthase: PSQ19_11795.
  2-Deoxy-5-keto-D-gluconic acid 6-phosphate <=> 2-Deoxy-5-keto-D-gluconic acid. 2-Deoxy-5-keto-D-gluconic acid + ATP <=> 2-Deoxy-5-keto-D-gluconic acid 6-phosphate + ADP (R05661, EC 2.7.1.92). Catalysed by 5-dehydro-2-deoxygluconokinase: iolC (PSQ19_10460).
  GTP <=> GMP. GTP + H2O <=> GMP + Diphosphate (R00426, EC 3.6.1.9). Catalysed by nucleoside triphosphate diphosphatase: mazG.
  Guanosine 3'-diphosphate 5'-triphosphate <=> Guanosine 3',5'-bis(diphosphate). Guanosine 3'-diphosphate 5'-triphosphate + H2O <=> Guanosine 3',5'-bis(diphosphate) + Orthophosphate (R03409, EC 3.6.1.11, 3.6.1.40). Catalysed by exopolyphosphatase / guanosine-5'-triphosphate,3'-diphosphate pyrophosphatase: PSQ19_01685.
  GDP <=> GTP. GTP + Pyruvate <=> GDP + Phosphoenolpyruvate (R00430, EC 2.7.1.40). Catalysed by pyruvate kinase: pyk.
  GTP <=> 3',5'-Cyclic GMP. GTP <=> 3',5'-Cyclic GMP + Diphosphate (R00434, EC 4.6.1.1). Catalysed by adenylate cyclase: PSQ19_02055.
  Guanine <=> GMP. GMP + Diphosphate <=> Guanine + 5-Phospho-alpha-D-ribose 1-diphosphate (R01229, EC 2.4.2.22). Catalysed by xanthine phosphoribosyltransferase: gpt (PSQ19_06475).
  Xanthine <=> Xanthosine 5'-phosphate. Xanthosine 5'-phosphate + Diphosphate <=> Xanthine + 5-Phospho-alpha-D-ribose 1-diphosphate (R02142, EC 2.4.2.22). Catalysed by xanthine phosphoribosyltransferase: gpt.
  Xanthosine 5'-phosphate <=> Xanthosine. Xanthosine 5'-phosphate + H2O <=> Xanthosine + Orthophosphate (R02719, EC 3.1.3.5). Catalysed by 5'/3'-nucleotidase: surE; 5'-nucleotidase / UDP-sugar diphosphatase: PSQ19_09085.
  Xanthosine <=> Xanthine. Xanthosine + Orthophosphate <=> Xanthine + alpha-D-Ribose 1-phosphate (R02297, EC 2.4.2.1). Catalysed by purine-nucleoside phosphorylase: PSQ19_16595; purine-nucleoside phosphorylase: deoD.
  dGTP <=> dGMP. dGTP + H2O <=> dGMP + Diphosphate (R01855, EC 3.6.1.-). Catalysed by XTP/dITP diphosphohydrolase: PSQ19_14020.
  Deoxyguanosine <=> dGMP. dGMP + H2O <=> Deoxyguanosine + Orthophosphate (R01968, EC 3.1.3.5, 3.1.3.89). Catalysed by 5'/3'-nucleotidase: surE; 5'-nucleotidase: PSQ19_08510; 5'-nucleotidase / UDP-sugar diphosphatase: PSQ19_09085.
  Deoxyguanosine <=> Guanine. Deoxyguanosine + Orthophosphate <=> Guanine + 2-Deoxy-D-ribose 1-phosphate (R01969, EC 2.4.2.1). Catalysed by purine-nucleoside phosphorylase: PSQ19_16595; purine-nucleoside phosphorylase: deoD.
  Dihydrofolate <=> Folate. Dihydrofolate + NAD+ <=> Folate + NADH + H+ (R02235, EC 1.5.1.3). Catalysed by dihydrofolate reductase: PSQ19_07175.
  Folate <=> Tetrahydrofolate. Tetrahydrofolate + 2 NAD+ <=> Folate + 2 NADH + 2 H+ (R00937, EC 1.5.1.3). Catalysed by dihydrofolate reductase: PSQ19_07175.
  Tetrahydrofolate <=> 10-Formyltetrahydrofolate. 10-Formyltetrahydrofolate + H2O <=> Formate + Tetrahydrofolate (R00944, EC 3.5.1.10). Catalysed by formyltetrahydrofolate deformylase: purU (PSQ19_10435).
  Folinic acid <=> 5,10-Methenyltetrahydrofolate. ATP + Folinic acid + H+ <=> ADP + Orthophosphate + 5,10-Methenyltetrahydrofolate (R02301, EC 6.3.3.2). Catalysed by 5-formyltetrahydrofolate cyclo-ligase: PSQ19_09760.
  Tetrahydrofolate <=> 10-Formyltetrahydrofolate. L-Methionyl-tRNA + 10-Formyltetrahydrofolate <=> Tetrahydrofolate + N-Formylmethionyl-tRNA (R03940, EC 2.1.2.9). Catalysed by methionyl-tRNA formyltransferase: fmt (PSQ19_16780).
  Tetrahydrofolate <=> 5,10-Methenyltetrahydrofolate. 5'-Phosphoribosylglycinamide + 5,10-Methenyltetrahydrofolate + H2O <=> 5'-Phosphoribosyl-N-formylglycinamide + Tetrahydrofolate (R04326, EC 2.1.2.2). Catalysed by phosphoribosylglycinamide formyltransferase 1: purN.
  Folate <=> Tetrahydrofolate. Tetrahydrofolate + 2 NADP+ <=> Folate + 2 NADPH + 2 H+ (R00940, EC 1.5.1.3). Catalysed by dihydrofolate reductase: PSQ19_07175.
  Dihydrofolate <=> Folate. Dihydrofolate + NADP+ <=> Folate + NADPH + H+ (R02236, EC 1.5.1.3). Catalysed by dihydrofolate reductase: PSQ19_07175.
  L-Methionine <=> Methanethiol. O-Acetyl-L-homoserine + Methanethiol <=> L-Methionine + Acetate (R00651, EC 2.5.1.49). Catalysed by O-acetylhomoserine (thiol)-lyase: PSQ19_12345.
  Thiosulfate <=> Sulfite. Thiosulfate + Cyanide ion <=> Sulfite + Thiocyanate (R01931, EC 2.8.1.1). Catalysed by thiosulfate/3-mercaptopyruvate sulfurtransferase: sseA, PSQ19_00695.
  Adenosine <=> Adenine. Adenosine + Orthophosphate <=> Adenine + alpha-D-Ribose 1-phosphate (R01561, EC 2.4.2.1). Catalysed by purine-nucleoside phosphorylase: PSQ19_16595; purine-nucleoside phosphorylase: deoD; purine-nucleoside/S-methyl-5'-thioadenosine phosphorylase / adenosine deaminase: pgeF.
  AMP <=> Adenine. AMP + Diphosphate <=> Adenine + 5-Phospho-alpha-D-ribose 1-diphosphate (R00190, EC 2.4.2.7). Catalysed by adenine phosphoribosyltransferase: PSQ19_08835.
  ATP <=> AMP. ATP + H2O <=> AMP + Diphosphate (R00087, EC 3.6.1.9). Catalysed by nucleoside triphosphate diphosphatase: mazG.
  ATP <=> 3',5'-Cyclic AMP. ATP <=> 3',5'-Cyclic AMP + Diphosphate (R00089, EC 4.6.1.1). Catalysed by adenylate cyclase: PSQ19_02055.
  dATP <=> dADP. dATP + Pyruvate <=> dADP + Phosphoenolpyruvate (R01138, EC 2.7.1.40). Catalysed by pyruvate kinase: pyk.
  dADP <=> dAMP. ATP + dAMP <=> ADP + dADP (R01547, EC 2.7.4.3). Catalysed by adenylate kinase: PSQ19_03015.
  dAMP <=> Deoxyadenosine. dAMP + H2O <=> Deoxyadenosine + Orthophosphate (R02088, EC 3.1.3.5, 3.1.3.89). Catalysed by 5'/3'-nucleotidase: surE; 5'-nucleotidase: PSQ19_08510; 5'-nucleotidase / UDP-sugar diphosphatase: PSQ19_09085.
  Deoxyadenosine <=> Adenine. Deoxyadenosine + Orthophosphate <=> Adenine + 2-Deoxy-D-ribose 1-phosphate (R02557, EC 2.4.2.1). Catalysed by purine-nucleoside phosphorylase: PSQ19_16595; purine-nucleoside phosphorylase: deoD.
  Methanesulfonic acid <=> Sulfite. Methanesulfonic acid + Reduced FMN + Oxygen <=> FMN + Sulfite + H2O + Formaldehyde (R10206, EC 1.14.14.34, 1.14.14.5). Catalysed by FMN reductase: msuE (PSQ19_03190).
  Cob(I)yrinate a,c diamide <=> Adenosyl cobyrinate a,c diamide. Cob(I)yrinate a,c diamide + ATP <=> Adenosyl cobyrinate a,c diamide + Triphosphate (R05220, EC 2.5.1.17). Catalysed by cob(I)alamin adenosyltransferase: PSQ19_11585; cob(I)alamin adenosyltransferase: cobO.
  1-(5'-Phosphoribosyl)-5-amino-4-imidazolecarboxamide <=> 5-Amino-4-imidazolecarboxyamide. 1-(5'-Phosphoribosyl)-5-amino-4-imidazolecarboxamide + Diphosphate <=> 5-Amino-4-imidazolecarboxyamide + 5-Phospho-alpha-D-ribose 1-diphosphate (R04378, EC 2.4.2.7). Catalysed by adenine phosphoribosyltransferase: PSQ19_08835.
  Hypoxanthine <=> Deoxyinosine. Deoxyinosine + Orthophosphate <=> Hypoxanthine + 2-Deoxy-D-ribose 1-phosphate (R02748, EC 2.4.2.1). Catalysed by purine-nucleoside phosphorylase: PSQ19_16595; purine-nucleoside phosphorylase: deoD.
  Dimethylallyl diphosphate <=> tRNA containing 6-isopentenyladenosine. Dimethylallyl diphosphate + tRNA adenine <=> Diphosphate + tRNA containing 6-isopentenyladenosine (R01122, EC 2.5.1.75). Catalysed by tRNA dimethylallyltransferase: miaA (PSQ19_07145).
  alpha-D-Glucose <=> D-Fructose (R00878, EC 5.3.1.5). Catalysed by xylose isomerase: xylA (PSQ19_14095).
  D-Fructose <=> D-Fructose 6-phosphate. ATP + D-Fructose <=> ADP + D-Fructose 6-phosphate (R00760, EC 2.7.1.4). Catalysed by fructokinase: PSQ19_10285.
  D-Fructose 1-phosphate <=> Glycerone phosphate. D-Fructose 1-phosphate <=> Glycerone phosphate + D-Glyceraldehyde (R02568, EC 4.1.2.13). Catalysed by fructose-bisphosphate aldolase, class I: PSQ19_09805.
  D-Mannose <=> D-Mannose 6-phosphate. Protein N(pi)-phospho-L-histidine + D-Mannose <=> Protein histidine + D-Mannose 6-phosphate (R02630, EC 2.7.1.191). Catalysed by mannose PTS system EIIA component: PSQ19_15670.
  alpha-D-Glucose <=> beta-D-Glucose (R01602, EC 5.1.3.3). Catalysed by aldose 1-epimerase: PSQ19_02410, PSQ19_14080.
  beta-D-Glucose <=> beta-D-Glucose 6-phosphate. ATP + beta-D-Glucose <=> ADP + beta-D-Glucose 6-phosphate (R01600, EC 2.7.1.2). Catalysed by glucokinase: PSQ19_17580.
  alpha-D-Glucose <=> Dextrin. Dextrin + H2O <=> D-Glucose + Dextrin (R01791, EC 3.2.1.3). Catalysed by glucoamylase: PSQ19_19195.
  CTP <=> CMP. CTP + H2O <=> CMP + Diphosphate (R00515, EC 3.6.1.9, 3.6.1.-). Catalysed by nucleoside triphosphate diphosphatase: mazG; nucleoside triphosphate pyrophosphatase: PSQ19_17420.
  CMP <=> Cytidine. CMP + H2O <=> Cytidine + Orthophosphate (R00511, EC 3.1.3.5). Catalysed by 5'/3'-nucleotidase: surE; 5'-nucleotidase / UDP-sugar diphosphatase: PSQ19_09085.
  Cytidine <=> Uridine. Cytidine + H2O <=> Uridine + Ammonia (R01878, EC 3.5.4.5). Catalysed by cytidine deaminase: PSQ19_16590.
  Uracil <=> Pseudouridine 5'-phosphate. Uracil + D-Ribose 5-phosphate <=> Pseudouridine 5'-phosphate + H2O (R01055, EC 4.2.1.70). Catalysed by pseudouridylate synthase: PSQ19_11995.
  dCTP <=> dUTP. dCTP + H2O <=> dUTP + Ammonia (R02325, EC 3.5.4.13). Catalysed by dCTP deaminase: PSQ19_18850.
  dUDP <=> dUMP. ATP + dUMP <=> ADP + dUDP (R02098, EC 2.7.4.9). Catalysed by dTMP kinase: tmk.
  L-Serine <=> D-Serine (R00589, EC 5.1.1.10). Catalysed by amino-acid racemase: PSQ19_12255.
  L-Serine <=> 5,10-Methylenetetrahydromethanopterin. L-Serine + 5,6,7,8-Tetrahydromethanopterin <=> 5,10-Methylenetetrahydromethanopterin + Glycine + H2O (R09099, EC 2.1.2.1). Catalysed by glycine hydroxymethyltransferase: PSQ19_01945.
  D-Glycerate <=> 2-Hydroxy-3-oxopropanoate. D-Glycerate + NAD+ <=> 2-Hydroxy-3-oxopropanoate + NADH + H+ (R01745, EC 1.1.1.60). Catalysed by 2-hydroxy-3-oxopropionate reductase: PSQ19_01175.
  D-Glycerate <=> 2-Hydroxy-3-oxopropanoate. D-Glycerate + NADP+ <=> 2-Hydroxy-3-oxopropanoate + NADPH + H+ (R01747, EC 1.1.1.60). Catalysed by 2-hydroxy-3-oxopropionate reductase: PSQ19_01175.
  Chitobiose <=> N-Acetyl-D-glucosamine. Chitobiose + H2O <=> 2 N-Acetyl-D-glucosamine (R00022, EC 3.2.1.52). Catalysed by beta-N-acetylhexosaminidase: PSQ19_07025; hexosaminidase: PSQ19_03585.
  Heme O <=> Heme A. Heme O + H2O + 2 Acceptor <=> Heme A + 2 Reduced acceptor (R07412, EC 1.17.99.9). Catalysed by heme a synthase: PSQ19_02195.
  Hydroxyproline <=> L-1-Pyrroline-3-hydroxy-5-carboxylate. Hydroxyproline + NAD+ <=> L-1-Pyrroline-3-hydroxy-5-carboxylate + NADH + H+ (R03291, EC 1.5.1.2). Catalysed by pyrroline-5-carboxylate reductase: proC.
  Hydroxyproline <=> L-1-Pyrroline-3-hydroxy-5-carboxylate. Hydroxyproline + NADP+ <=> L-1-Pyrroline-3-hydroxy-5-carboxylate + NADPH + H+ (R03293, EC 1.5.1.2). Catalysed by pyrroline-5-carboxylate reductase: proC.
  alpha-D-Ribose 1-phosphate <=> D-Ribose 5-phosphate (R01057, EC 5.4.2.2, 5.4.2.7). Catalysed by phosphoglucomutase: PSQ19_07515; phosphopentomutase: PSQ19_16620.
  UMP <=> UTP. UTP + H2O <=> UMP + Diphosphate (R00662, EC 3.6.1.9, 3.6.1.-). Catalysed by nucleoside triphosphate diphosphatase: mazG; nucleoside triphosphate pyrophosphatase: PSQ19_17420.
  UMP <=> Uridine. UMP + H2O <=> Uridine + Orthophosphate (R00963, EC 3.1.3.5). Catalysed by 5'/3'-nucleotidase: surE; 5'-nucleotidase / UDP-sugar diphosphatase: PSQ19_09085.
  UMP <=> Uracil. UMP + Diphosphate <=> Uracil + 5-Phospho-alpha-D-ribose 1-diphosphate (R00966, EC 2.4.2.9). Catalysed by uracil phosphoribosyltransferase: upp (PSQ19_16625).
  Thiamin diphosphate <=> Thiamin triphosphate. Thiamin diphosphate + ADP <=> Thiamin triphosphate + AMP (R11319, EC 2.7.4.3). Catalysed by adenylate kinase: PSQ19_03015.
  Inositol 1-phosphate <=> myo-Inositol. Inositol 1-phosphate + H2O <=> myo-Inositol + Orthophosphate (R01185, EC 3.1.3.25). Catalysed by myo-inositol-1(or 4)-monophosphatase: PSQ19_03825, PSQ19_09825, PSQ19_18175.
  myo-Inositol <=> 2,4,6/3,5-Pentahydroxycyclohexanone. myo-Inositol + NAD+ <=> 2,4,6/3,5-Pentahydroxycyclohexanone + NADH + H+ (R01183, EC 1.1.1.18). Catalysed by myo-inositol 2-dehydrogenase / D-chiro-inositol 1-dehydrogenase: iolG (PSQ19_10440).
  2,4,6/3,5-Pentahydroxycyclohexanone <=> 3D-3,5/4-Trihydroxycyclohexane-1,2-dione. 2,4,6/3,5-Pentahydroxycyclohexanone <=> 3D-3,5/4-Trihydroxycyclohexane-1,2-dione + H2O (R02782, EC 4.2.1.44). Catalysed by inosose dehydratase: iolE (PSQ19_10450), PSQ19_10705.
  5-Dehydro-L-gluconate <=> D-Tagaturonate (R11772, EC 5.1.-.-). Catalysed by 5-keto-L-gluconate epimerase: PSQ19_01315.
  2-Polyprenyl-6-methoxyphenol <=> 2-Polyprenyl-6-methoxy-1,4-benzoquinone. 2-Polyprenyl-6-methoxyphenol + Oxygen <=> 2-Polyprenyl-6-methoxy-1,4-benzoquinone + H2O (R08773, EC 1.14.13.-). Catalysed by 2-octaprenyl-6-methoxyphenol hydroxylase: PSQ19_04360.
  meso-2,6-Diaminoheptanedioate <=> UDP-N-acetylmuramoyl-L-alanyl-gamma-D-glutamyl-meso-2,6-diaminopimelate. ATP + UDP-N-acetylmuramoyl-L-alanyl-D-glutamate + meso-2,6-Diaminoheptanedioate <=> ADP + Orthophosphate + UDP-N-acetylmuramoyl-L-alanyl-gamma-D-glutamyl-meso-2,6-diaminopimelate (R02788, EC 6.3.2.13). Catalysed by UDP-N-acetylmuramoyl-L-alanyl-D-glutamate--2,6-diaminopimelate ligase: PSQ19_07320.
  UDP-N-acetylmuramoyl-L-alanyl-gamma-D-glutamyl-meso-2,6-diaminopimelate <=> UDP-N-acetylmuramoyl-L-alanyl-D-glutamyl-6-carboxy-L-lysyl-D-alanyl-D-alanine. ATP + UDP-N-acetylmuramoyl-L-alanyl-gamma-D-glutamyl-meso-2,6-diaminopimelate + D-Alanyl-D-alanine <=> ADP + Orthophosphate + UDP-N-acetylmuramoyl-L-alanyl-D-glutamyl-6-carboxy-L-lysyl-D-alanyl-D-alanine (R04617, EC 6.3.2.10). Catalysed by UDP-N-acetylmuramoyl-tripeptide--D-alanyl-D-alanine ligase: PSQ19_07315.
  UDP-N-acetylmuramoyl-L-alanyl-D-glutamyl-6-carboxy-L-lysyl-D-alanyl-D-alanine <=> Undecaprenyl-diphospho-N-acetylmuramoyl-L-alanyl-D-glutamyl-meso-2,6-diaminopimeloyl-D-alanyl-D-alanine. UDP-N-acetylmuramoyl-L-alanyl-D-glutamyl-6-carboxy-L-lysyl-D-alanyl-D-alanine + di-trans,poly-cis-Undecaprenyl phosphate <=> UMP + Undecaprenyl-diphospho-N-acetylmuramoyl-L-alanyl-D-glutamyl-meso-2,6-diaminopimeloyl-D-alanyl-D-alanine (R05630, EC 2.7.8.13). Catalysed by phospho-N-acetylmuramoyl-pentapeptide-transferase: mraY (PSQ19_07310).
  Undecaprenyl-diphospho-N-acetylmuramoyl-L-alanyl-D-glutamyl-meso-2,6-diaminopimeloyl-D-alanyl-D-alanine <=> Undecaprenyl-diphospho-N-acetylmuramoyl-(N-acetylglucosamine)-L-alanyl-D-glutamyl-meso-2,6-diaminopimeloyl-D-alanyl-D-alanine. Undecaprenyl-diphospho-N-acetylmuramoyl-L-alanyl-D-glutamyl-meso-2,6-diaminopimeloyl-D-alanyl-D-alanine + UDP-N-acetyl-alpha-D-glucosamine <=> Undecaprenyl-diphospho-N-acetylmuramoyl-(N-acetylglucosamine)-L-alanyl-D-glutamyl-meso-2,6-diaminopimeloyl-D-alanyl-D-alanine + UDP (R05032, EC 2.4.1.227). Catalysed by UDP-N-acetylglucosamine--N-acetylmuramyl-(pentapeptide) pyrophosphoryl-undecaprenol N-acetylglucosamine transferase: murG (PSQ19_07300).
  UDP-glucose <=> D-Glucose 1-phosphate. UDP-glucose + H2O <=> UMP + D-Glucose 1-phosphate (R00287, EC 3.6.1.9). Catalysed by nucleoside triphosphate diphosphatase: mazG.
  Sucrose <=> D-Glucose + D-Fructose. Sucrose + H2O <=> D-Fructose + D-Glucose (R00801, EC 3.2.1.20). Catalysed by alpha-glucosidase: PSQ19_17685.
  L-Lyxonate <=> 2-Dehydro-3-deoxy-L-arabinonate. L-Lyxonate <=> 2-Dehydro-3-deoxy-L-arabinonate + H2O (R12761, EC 4.2.1.176). Catalysed by L-lyxonate dehydratase: PSQ19_17115.
  O-Succinyl-L-homoserine <=> L-Homocysteine. O-Succinyl-L-homoserine + Hydrogen sulfide <=> L-Homocysteine + Succinate (R01288, EC 2.5.1.-). Catalysed by O-succinylhomoserine sulfhydrylase: metZ (PSQ19_18855).
  3,4-Dihydroxyphenylacetaldehyde <=> 3,4-Dihydroxyphenylacetate. 3,4-Dihydroxyphenylacetaldehyde + NAD+ + H2O <=> 3,4-Dihydroxyphenylacetate + NADH + H+ (R03300, EC 1.2.1.39). Catalysed by phenylacetaldehyde dehydrogenase: PSQ19_01255.
  3-Hydroxyanthranilate <=> Cinnavalininate. 2 3-Hydroxyanthranilate + 4 Oxygen <=> Cinnavalininate + 2 Superoxide + 2 Hydrogen peroxide + 2 H+ (R02670, EC 1.11.1.6). Catalysed by catalase: PSQ19_07375.
  Nicotinate D-ribonucleotide <=> Nicotinate. Nicotinate D-ribonucleotide + Diphosphate + ADP + Orthophosphate <=> Nicotinate + 5-Phospho-alpha-D-ribose 1-diphosphate + ATP + H2O + H+ (R01724, EC 6.3.4.21). Catalysed by nicotinate phosphoribosyltransferase: pncB (PSQ19_15055).
  Nicotinate D-ribonucleotide <=> Deamino-NAD+. Deamino-NAD+ + H2O <=> AMP + Nicotinate D-ribonucleotide (R03004, EC 3.6.1.9). Catalysed by nucleoside triphosphate diphosphatase: mazG.
  Nicotinate D-ribonucleotide <=> Nicotinate D-ribonucleoside. Nicotinate D-ribonucleotide + H2O <=> Nicotinate D-ribonucleoside + Orthophosphate (R03346, EC 3.1.3.5). Catalysed by 5'/3'-nucleotidase: surE; 5'-nucleotidase / UDP-sugar diphosphatase: PSQ19_09085.
  Nicotinate D-ribonucleoside <=> Nicotinate. Nicotinate D-ribonucleoside + Orthophosphate <=> Nicotinate + alpha-D-Ribose 1-phosphate + H+ (R02295, EC 2.4.2.1). Catalysed by purine-nucleoside phosphorylase: PSQ19_16595; purine-nucleoside phosphorylase: deoD.
  NAD+ <=> NADP+. NADPH + NAD+ + H+ <=> NADP+ + NADH + H+ (R13176, EC 7.1.1.1). Catalysed by proton-translocating NAD(P)+ transhydrogenase subunit alpha: PSQ19_09930; proton-translocating NAD(P)+ transhydrogenase subunit beta: PSQ19_09925.
  dGDP <=> dGTP. dGTP + Pyruvate <=> dGDP + Phosphoenolpyruvate (R01858, EC 2.7.1.40). Catalysed by pyruvate kinase: pyk.
  dGDP <=> dGMP. ATP + dGMP <=> ADP + dGDP (R02090, EC 2.7.4.8). Catalysed by guanylate kinase: gmk.
  L-Alanine <=> Pyruvate. L-Alanine + NAD+ + H2O <=> Pyruvate + Ammonia + NADH + H+ (R00396, EC 1.4.1.1). Catalysed by alanine dehydrogenase: ald (PSQ19_07425).
  L-Alanine <=> D-Alanine (R00401, EC 5.1.1.1). Catalysed by alanine racemase: alr (PSQ19_05805).
  2,3-Dihydroxytoluene <=> 2-Hydroxy-6-keto-2,4-heptadienoate. 2,3-Dihydroxytoluene + Oxygen <=> 2-Hydroxy-6-keto-2,4-heptadienoate (R04089, EC 1.13.11.2). Catalysed by catechol 2,3-dioxygenase: PSQ19_16865.
  L-Arginine <=> D-Arginine (R00567, EC 5.1.1.10). Catalysed by amino-acid racemase: PSQ19_12255.
  Pyridoxal phosphate <=> Pyridoxamine phosphate. Pyridoxamine phosphate + H2O + Oxygen <=> Pyridoxal phosphate + Ammonia + Hydrogen peroxide (R00277, EC 1.4.3.5). Catalysed by pyridoxamine 5'-phosphate oxidase: pdxH.
  D-Gluconic acid <=> D-Glucono-1,5-lactone. D-Glucono-1,5-lactone + H2O <=> D-Gluconic acid (R01519, EC 3.1.1.17). Catalysed by gluconolactonase: PSQ19_10645.
  D-Glucono-1,5-lactone <=> beta-D-Glucose. beta-D-Glucose + NAD+ <=> D-Glucono-1,5-lactone + NADH + H+ (R01520, EC 1.1.1.47). Catalysed by glucose 1-dehydrogenase: PSQ19_18775.
  D-Glucono-1,5-lactone <=> beta-D-Glucose. beta-D-Glucose + NADP+ <=> D-Glucono-1,5-lactone + NADPH + H+ (R01521, EC 1.1.1.47). Catalysed by glucose 1-dehydrogenase: PSQ19_18775.
  D-Glucono-1,5-lactone <=> D-Glucose. D-Glucose + Ubiquinone <=> D-Glucono-1,5-lactone + Ubiquinol (R06620, EC 1.1.5.2). Catalysed by quinoprotein glucose dehydrogenase: PSQ19_12570, PSQ19_16375.
  D-Gluconic acid <=> 6-Phospho-D-gluconate. ATP + D-Gluconic acid <=> ADP + 6-Phospho-D-gluconate (R01737, EC 2.7.1.12). Catalysed by gluconokinase: PSQ19_06440.
  2-Dehydro-3-deoxy-D-gluconate <=> (4S)-4,6-Dihydroxy-2,5-dioxohexanoate. 2-Dehydro-3-deoxy-D-gluconate + NAD+ <=> (4S)-4,6-Dihydroxy-2,5-dioxohexanoate + NADH + H+ (R01542, EC 1.1.1.127). Catalysed by 2-dehydro-3-deoxy-D-gluconate 5-dehydrogenase: PSQ19_07990.
  Thymine <=> Thymidine. Thymidine + Orthophosphate <=> Thymine + 2-Deoxy-D-ribose 1-phosphate (R01570, EC 2.4.2.4). Catalysed by thymidine phosphorylase: deoA (PSQ19_16615).
  dTTP <=> dTMP. dTTP + H2O <=> dTMP + Diphosphate (R11323, EC 3.6.1.9, 3.6.1.-). Catalysed by nucleoside triphosphate diphosphatase: mazG; nucleoside triphosphate pyrophosphatase: PSQ19_17420.
  Thymidine <=> dTMP. dTMP + H2O <=> Thymidine + Orthophosphate (R01569, EC 3.1.3.5, 3.1.3.89). Catalysed by 5'/3'-nucleotidase: surE; 5'-nucleotidase: PSQ19_08510; 5'-nucleotidase / UDP-sugar diphosphatase: PSQ19_09085.
  3-Hydroxypimeloyl-CoA <=> 3-Oxopimeloyl-CoA. 3-Hydroxypimeloyl-CoA + NAD+ <=> 3-Oxopimeloyl-CoA + NADH + H+ (R05305, EC 1.1.1.35). Catalysed by 3-hydroxyacyl-CoA dehydrogenase / enoyl-CoA hydratase / 3-hydroxybutyryl-CoA epimerase: PSQ19_10035.
  Biotin <=> Biotinyl-5'-AMP. ATP + Biotin <=> Diphosphate + Biotinyl-5'-AMP (R01074, EC 6.3.4.15). Catalysed by BirA family transcriptional regulator, biotin operon repressor / biotin---[acetyl-CoA-carboxylase] ligase: PSQ19_03270.
  Biotinyl-5'-AMP <=> Holo-[carboxylase]. Biotinyl-5'-AMP + Apo-[carboxylase] <=> AMP + Holo-[carboxylase] (R05145, EC 6.3.4.15). Catalysed by BirA family transcriptional regulator, biotin operon repressor / biotin---[acetyl-CoA-carboxylase] ligase: PSQ19_03270.
  (S)-Ureidoglycine <=> (S)-Ureidoglycolate. (S)-Ureidoglycine + H2O <=> (S)-Ureidoglycolate + Ammonia (R05554, EC 3.5.3.26). Catalysed by (S)-ureidoglycine aminohydrolase: PSQ19_12650.
  (S)-Ureidoglycolate <=> Urea. (S)-Ureidoglycolate <=> Glyoxylate + Urea (R00776, EC 4.3.2.3). Catalysed by ureidoglycolate lyase: PSQ19_09025, PSQ19_18670.
  Urea <=> HCO3-. Urea + 2 H2O <=> HCO3- + 2 Ammonia (R13420, EC 3.5.1.5). Catalysed by urease subunit alpha: ureC (PSQ19_07460); urease subunit beta: PSQ19_07450; urease subunit gamma: PSQ19_07445.
  Starch <=> alpha-D-Glucose. Starch + H2O <=> D-Glucose + Starch (R01790, EC 3.2.1.3). Catalysed by glucoamylase: PSQ19_19195.
  Maltose <=> D-Glucose. Maltose + H2O <=> 2 D-Glucose (R00028, EC 3.2.1.20). Catalysed by alpha-glucosidase: PSQ19_17685.
  4a-Hydroxytetrahydrobiopterin <=> Dihydrobiopterin. 4a-Hydroxytetrahydrobiopterin <=> Dihydrobiopterin + H2O (R04734, EC 4.2.1.96). Catalysed by 4a-hydroxytetrahydrobiopterin dehydratase: PSQ19_13260.
  Tetrahydrobiopterin <=> 7,8-Dihydrobiopterin. Tetrahydrobiopterin + NADP+ <=> 7,8-Dihydrobiopterin + NADPH + H+ (R11765, EC 1.5.1.3). Catalysed by dihydrofolate reductase: PSQ19_07175.
  N-Acetylneuraminate <=> N-Acetyl-D-mannosamine. N-Acetylneuraminate <=> N-Acetyl-D-mannosamine + Pyruvate (R01811, EC 4.1.3.3). Catalysed by N-acetylneuraminate lyase: PSQ19_18680.
  Ectoine <=> 5-Hydroxyectoine. Ectoine + 2-Oxoglutarate + Oxygen <=> 5-Hydroxyectoine + Succinate + CO2 (R08050, EC 1.14.11.55). Catalysed by ectoine hydroxylase: PSQ19_18975.
  Galactosylceramide <=> Sulfatide. Sulfatide + H2O <=> Galactosylceramide + Sulfate (R04856, EC 3.1.6.1). Catalysed by arylsulfatase: PSQ19_16290.
  Reduced FMN <=> FMN. Reduced FMN + NADP+ <=> FMN + NADPH + H+ (R05706, EC 1.5.1.38). Catalysed by FMN reductase: msuE.
  D-Galactaro-1,4-lactone <=> 5-Dehydro-4-deoxy-D-glucarate (R10847, EC 5.5.1.27). Catalysed by D-galactarolactone cycloisomerase: PSQ19_07970.
  Molybdoenzyme molybdenum cofactor <=> Guanylyl molybdenum cofactor. Molybdoenzyme molybdenum cofactor + GTP <=> Guanylyl molybdenum cofactor + Diphosphate (R11581, EC 2.7.7.77). Catalysed by molybdenum cofactor guanylyltransferase: PSQ19_03535.
  5-Oxoproline <=> L-Glutamate. ATP + 5-Oxoproline + 2 H2O <=> ADP + Orthophosphate + L-Glutamate (R00251, EC 3.5.2.9). Catalysed by 5-oxoprolinase (ATP-hydrolysing) subunit A: PSQ19_03775.
  Propanoate <=> Propanoyl-CoA. ATP + Propanoate + CoA <=> AMP + Diphosphate + Propanoyl-CoA (R00925, EC 6.2.1.1). Catalysed by acetyl-CoA synthetase: PSQ19_01260, acs.
  D-Tagatose 1,6-bisphosphate <=> D-Glyceraldehyde 3-phosphate. D-Tagatose 1,6-bisphosphate <=> Glycerone phosphate + D-Glyceraldehyde 3-phosphate (R01069, EC 4.1.2.40). Catalysed by D-tagatose-1,6-bisphosphate aldolase subunit GatZ/KbaZ: PSQ19_10910.
  myo-Inositol 4-phosphate <=> myo-Inositol. myo-Inositol 4-phosphate + H2O <=> myo-Inositol + Orthophosphate (R01186, EC 3.1.3.25). Catalysed by myo-inositol-1(or 4)-monophosphatase: PSQ19_03825, PSQ19_09825, PSQ19_18175.
  Glycerone <=> Glycerone phosphate. Phosphoenolpyruvate + Glycerone <=> Pyruvate + Glycerone phosphate (R01012, EC 2.7.1.121). Catalysed by phosphoenolpyruvate---glycerone phosphotransferase subunit DhaK: PSQ19_01220; phosphoenolpyruvate---glycerone phosphotransferase subunit DhaL: PSQ19_01215.
  4-Aminobutyraldehyde <=> 4-Aminobutanoate. 4-Aminobutyraldehyde + NAD+ + H2O <=> 4-Aminobutanoate + NADH + H+ (R02549, EC 1.2.1.19). Catalysed by aminobutyraldehyde dehydrogenase: PSQ19_15550.
  Creatinine <=> Creatine. Creatinine + H2O <=> Creatine (R01884, EC 3.5.2.10). Catalysed by creatinine amidohydrolase: PSQ19_08655.
  3'-Phosphoadenylyl sulfate <=> Adenylyl sulfate. 3'-Phosphoadenylyl sulfate + H2O <=> Adenylyl sulfate + Orthophosphate (R00508, EC 3.1.3.7). Catalysed by 3'(2'), 5'-bisphosphate nucleotidase: cysQ (PSQ19_00905).
  Parapyruvate <=> Pyruvate. Parapyruvate <=> 2 Pyruvate (R00008, EC 4.1.3.17). Catalysed by 4-hydroxy-4-methyl-2-oxoglutarate aldolase: PSQ19_07940.
  D-Galactose <=> D-Galactono-1,4-lactone. D-Galactose + NAD+ <=> D-Galactono-1,4-lactone + NADH + H+ (R01094, EC 1.1.1.48). Catalysed by D-galactose 1-dehydrogenase: PSQ19_15990.
  D-Galactose <=> D-Galactono-1,4-lactone. D-Galactose + NADP+ <=> D-Galactono-1,4-lactone + NADPH + H+ (R01097, EC 1.1.1.48). Catalysed by D-galactose 1-dehydrogenase: PSQ19_15990.

Name of this pathway: Metabolic pathways - Devosia algicola
KEGG pathway dag01100
